One subsystem of MAG9 (Sahak212/metabolic_models), a genome-scale metabolic model of an organism or community that the file does not name: 4 reactions and 1 gene.

- D-fructose-1,6-bisphosphate <=> Glycerone-phosphate + Glyceraldehyde3-phosphate in the cytosol. D-fructose-1,6-bisphosphate D-glyceraldehyde-3-phosphate-lyase (glycerone-phosphate-forming) (EC 4.1.2.13, 4.1.2.7), encoded by contig_64_pilon_pilon_317861_317013.
- Sedoheptulose 1,7-bisphosphate <=> Glycerone-phosphate + D-Erythrose4-phosphate in the cytosol. Sedoheptulose 1,7-bisphosphate D-glyceraldehyde-3-phosphate-lyase (EC 4.1.2.13, 4.1.2.7), encoded by contig_64_pilon_pilon_317861_317013.
- D-fructose-1-phosphate <=> Glycerone-phosphate + D-Glyceraldehyde in the cytosol. D-Fructose 1-phosphate D-glyceraldehyde-3-phosphate-lyase (EC 4.1.2.13, 4.1.2.7), encoded by contig_64_pilon_pilon_317861_317013.
- 1,6-di-O-phosphonato-beta-D-fructofuranose <=> Glycerone-phosphate + Glyceraldehyde3-phosphate in the cytosol. beta-D-fructose-1,6-bisphosphate D-glyceraldehyde-3-phosphate-lyase (glycerone-phosphate-forming) (EC 4.1.2.13, 4.1.2.7), encoded by contig_64_pilon_pilon_317861_317013.

Subsystem: sedoheptulose bisphosphate bypass